One subsystem of KBase model GCF_000013405.1, a genome-scale metabolic model of Syntrophus aciditrophicus SB: 8 reactions and 6 genes.
The model file names no subsystems; reactions are grouped by the subsystem or pathway that their identifiers have in BiGG, VMH, KEGG or MetaCyc, so a group may be only a fragment of its pathway.

- NAD + 2-methyl-3-hydroxy-butyryl-CoA <-> NADH + H+ + 2-Methylacetoacetyl-CoA in the cytosol. (2S,3S)-3-hydroxy-2-methylbutanoyl-CoA:NAD+ oxidoreductase (EC 1.1.1.178, 1.1.1.35), encoded by SYN_RS09145. KEGG R04203.
- Acetyl-CoA + Propionyl-CoA <-> CoA + 2-Methylacetoacetyl-CoA in the cytosol. acetyl-CoA:propanoyl-CoA 2-C-acetyltransferase (EC 2.3.1.16, 2.3.1.9), encoded by SYN_RS12490 and SYN_RS14110. KEGG R00927.
- H2O + Methacrylyl-CoA <-> (S)-3-Hydroxyisobutyryl-CoA in the cytosol. (S)-3-Hydroxyisobutyryl-CoA hydro-lyase (EC 4.2.1.17), encoded by SYN_RS14415 and SYN_RS14215 and SYN_RS09150. KEGG R04224.
- H2O + (S)-3-Hydroxyisobutyryl-CoA -> CoA + H+ + 3-Hydroxyisobutyrate in the cytosol. (S)-3-Hydroxyisobutyryl-CoA hydrolase (EC 3.1.2.4), no gene assigned. KEGG R05064.
- 2-methyl-3-hydroxy-butyryl-CoA <-> H2O + Tiglyl-CoA in the cytosol. (2S,3S)-3-Hydroxy-2-methylbutanoyl-CoA hydro-liase (EC 4.2.1.17), encoded by SYN_RS14415 and SYN_RS14215 and SYN_RS09150. KEGG R04204.
- NADH + NH3 + H+ + 4MOP -> H2O + NAD + L-Leucine in the cytosol. L-leucine:NAD+ oxidoreductase(deaminating) (EC 1.4.1.9), no gene assigned. KEGG R01088.
- L-Glutamate + 3MOP -> 2-Oxoglutarate + L-Isoleucine in the cytosol. L-Isoleucine:2-oxoglutarate aminotransferase (EC 2.6.1.42), no gene assigned. KEGG R02199.
- NADH + NH3 + H+ + 3-Methyl-2-oxobutanoate -> H2O + NAD + L-Valine in the cytosol. L-Valine:NAD+ oxidoreductase(deaminating) (EC 1.4.1.-, 1.4.1.23, 1.4.1.9), no gene assigned. KEGG R01434.

Genes: SYN_RS09145, SYN_RS14415, SYN_RS14215, SYN_RS09150, SYN_RS12490, SYN_RS14110

Subsystem: Valine, leucine and isoleucine degradation